Chloroalkane and chloroalkene degradation in Centipeda flueggei ATCC 43531
Subsystem of 638302.3 (emmamglass/ProbioticsAndWomensHealth), a genome-scale metabolic model of Centipeda flueggei ATCC 43531. It holds 4 reactions and 7 genes.
The model file names no subsystems; reactions are grouped by the subsystem or pathway that their identifiers have in BiGG, VMH, KEGG or MetaCyc, so a group may be only a fragment of its pathway.
Identifiers like geo:Geob_2455 are KEGG genes, often of other species, which seem to stand in for this genome's matching genes.

reaction | equation | compartment | EC | gene rule | PMID
rxn06926_c: Reduced Ferredoxin:Acetylene Oxidoreductase (Atp-Hydrolysing) | Ethyne + H2O + ATP + H+ + Reducedferredoxin <=> Ethylene + ADP + Phosphate + Oxidizedferredoxin | cytosol | 1.18.6.1 | geo:Geob_2455 or ssg:Selsp_1203 or metf:CFE53_03355 or selt:BCS37_03900 or selt:BCS37_06990 or sted:SPTER_06310 | -
rxn03669_c: cis-1,3-Dichloropropene chlorohydrolase | cis-1,3-Dichloropropene + H2O <=> cis-3-Chloro-2-propene-1-ol + H+ + Cl- | cytosol | 3.8.1.5 | dia:Dtpsy_1592 | -
rxn03596_c: 1,2-Dichloroethane halidohydrolase | Dutch liquid + H2O <=> 2-Chloroethanol + H+ + Cl- | cytosol | 3.8.1.5 | dia:Dtpsy_1592 | -
rxn03668_c: trans-1,3-Dichloropropene chlorohydrolase | trans-1,3-Dichloropropene + H2O <=> trans-3-Chloro-2-propene-1-ol + H+ + Cl- | cytosol | 3.8.1.5 | dia:Dtpsy_1592 | -